A KEGG organism pathway
Organism: Anaplasma marginale Dawn (Prokaryotes > Bacteria > Alphaproteobacteria > Anaplasma)
Genes are placed on KEGG's reference pathway by orthology. The organism may not use every step.

Reaction sequence 1
1. UDP => dUDP. dUDP + Thioredoxin disulfide + H2O <=> Thioredoxin + UDP (R02018, EC 1.17.4.1). Catalysed by ribonucleoside-diphosphate reductase alpha chain: U370_03230; ribonucleoside-diphosphate reductase beta chain: U370_01810.
2. dUDP <=> dUTP. ATP + dUDP <=> ADP + dUTP (R02331, EC 2.7.4.6). Catalysed by nucleoside-diphosphate kinase: ndk (U370_04280).
3. dUTP => dUMP. dUTP + H2O <=> dUMP + Diphosphate (R02100, EC 3.6.1.23). Catalysed by dUTP diphosphatase: U370_03010.
4. dUMP => dTMP. 5,10-Methylenetetrahydrofolate + dUMP + NADPH + H+ <=> Tetrahydrofolate + dTMP + NADP+ (R06613, EC 2.1.1.148). Catalysed by thymidylate synthase (FAD): U370_00635.
5. dTMP => dTDP. ATP + dTMP <=> ADP + dTDP (R02094, EC 2.7.4.9). Catalysed by dTMP kinase: U370_00410.
6. dTDP <=> dTTP. ATP + dTDP <=> ADP + dTTP (R02093, EC 2.7.4.6). Catalysed by nucleoside-diphosphate kinase: ndk.

Reaction sequence 2
1. ADP => dADP. dADP + Thioredoxin disulfide + H2O <=> Thioredoxin + ADP (R02017, EC 1.17.4.1). Catalysed by ribonucleoside-diphosphate reductase alpha chain: U370_03230; ribonucleoside-diphosphate reductase beta chain: U370_01810.
2. dADP => dATP. ATP + dADP <=> ADP + dATP (R01137, EC 2.7.4.6). Catalysed by nucleoside-diphosphate kinase: ndk.
3. New starting compound: GDP => dGDP. dGDP + Thioredoxin disulfide + H2O <=> GDP + Thioredoxin (R02019, EC 1.17.4.1). Catalysed by ribonucleoside-diphosphate reductase alpha chain: U370_03230; ribonucleoside-diphosphate reductase beta chain: U370_01810.
4. dGDP => dGTP. ATP + dGDP <=> ADP + dGTP (R01857, EC 2.7.4.6). Catalysed by nucleoside-diphosphate kinase: ndk.
5. New starting compound: CDP => dCDP. dCDP + Thioredoxin disulfide + H2O <=> Thioredoxin + CDP (R02024, EC 1.17.4.1). Catalysed by ribonucleoside-diphosphate reductase alpha chain: U370_03230; ribonucleoside-diphosphate reductase beta chain: U370_01810.
6. dCDP <=> dCTP. ATP + dCDP <=> ADP + dCTP (R02326, EC 2.7.4.6). Catalysed by nucleoside-diphosphate kinase: ndk.
7. New starting compound: UDP => dUDP. Reaction R02018 (U370_03230, U370_01810), as in step 1 of reaction sequence 1.
8. dUDP <=> dUTP. Reaction R02331 (ndk), as in step 2 of reaction sequence 1.

Further reactions
- L-Glutamine => Carbamoyl phosphate. 2 ATP + L-Glutamine + HCO3- + H2O <=> 2 ADP + Orthophosphate + L-Glutamate + Carbamoyl phosphate (R00575, EC 6.3.5.5). Catalysed by carbamoyl-phosphate synthase large subunit: U370_03560.
- Carbamoyl phosphate => N-Carbamoyl-L-aspartate. Carbamoyl phosphate + L-Aspartate <=> Orthophosphate + N-Carbamoyl-L-aspartate (R01397, EC 2.1.3.2). Catalysed by aspartate carbamoyltransferase catalytic subunit: U370_02530.
- N-Carbamoyl-L-aspartate <=> (S)-Dihydroorotate. (S)-Dihydroorotate + H2O <=> N-Carbamoyl-L-aspartate (R01993, EC 3.5.2.3). Catalysed by dihydroorotase: U370_03585.
- Orotidine 5'-phosphate => UMP. Orotidine 5'-phosphate <=> UMP + CO2 (R00965, EC 4.1.1.23). Catalysed by orotidine-5'-phosphate decarboxylase: U370_01670.
- UDP <=> UTP. ATP + UDP <=> ADP + UTP (R00156, EC 2.7.4.6). Catalysed by nucleoside-diphosphate kinase: ndk.
- CTP <=> CDP. ATP + CDP <=> ADP + CTP (R00570, EC 2.7.4.6). Catalysed by nucleoside-diphosphate kinase: ndk.
- UMP => Uridine. UMP + H2O <=> Uridine + Orthophosphate (R00963, EC 3.1.3.5). Catalysed by 5'/3'-nucleotidase: U370_01685.
- dUMP => dUDP. ATP + dUMP <=> ADP + dUDP (R02098, EC 2.7.4.9). Catalysed by dTMP kinase: U370_00410.
- dUMP => Deoxyuridine. dUMP + H2O <=> Deoxyuridine + Orthophosphate (R02102, EC 3.1.3.5). Catalysed by 5'/3'-nucleotidase: U370_01685.
- dTMP => Thymidine. dTMP + H2O <=> Thymidine + Orthophosphate (R01569, EC 3.1.3.5). Catalysed by 5'/3'-nucleotidase: U370_01685.
- dTTP => dTMP. dTTP + H2O <=> dTMP + Diphosphate (R11323, EC 3.6.1.-). Catalysed by nucleoside triphosphate pyrophosphatase: U370_02960.
- UTP => UMP. UTP + H2O <=> UMP + Diphosphate (R00662, EC 3.6.1.-). Catalysed by nucleoside triphosphate pyrophosphatase: U370_02960.
- CTP => CMP. CTP + H2O <=> CMP + Diphosphate (R00515, EC 3.6.1.-). Catalysed by nucleoside triphosphate pyrophosphatase: U370_02960.
- CMP => Cytidine. CMP + H2O <=> Cytidine + Orthophosphate (R00511, EC 3.1.3.5). Catalysed by 5'/3'-nucleotidase: U370_01685.
- CMP <=> CDP. ATP + CMP <=> ADP + CDP (R00512, EC 2.7.4.25). Catalysed by CMP/dCMP kinase: U370_03475.
- dCMP => Deoxycytidine. dCMP + H2O <=> Deoxycytidine + Orthophosphate (R01664, EC 3.1.3.5). Catalysed by 5'/3'-nucleotidase: U370_01685.
- dCMP <=> dCDP. ATP + dCMP <=> ADP + dCDP (R01665, EC 2.7.4.25). Catalysed by CMP/dCMP kinase: U370_03475.
- 2'-Deoxy-5-hydroxymethylcytidine-5'-diphosphate => 2'-Deoxy-5-hydroxymethylcytidine-5'-triphosphate. 2'-Deoxy-5-hydroxymethylcytidine-5'-diphosphate + ATP <=> 2'-Deoxy-5-hydroxymethylcytidine-5'-triphosphate + ADP (R00139, EC 2.7.4.6). Catalysed by nucleoside-diphosphate kinase: ndk.
- 3'-UMP => Uridine. 3'-UMP + H2O <=> Uridine + Orthophosphate (R01877, EC 3.1.3.6). Catalysed by 5'/3'-nucleotidase: U370_01685.
- 3'-CMP => Cytidine. 3'-CMP + H2O <=> Cytidine + Orthophosphate (R02370, EC 3.1.3.6). Catalysed by 5'/3'-nucleotidase: U370_01685.

Compounds on the reference map, across all species
UDP; DNA; RNA; CMP; CTP; L-Glutamine; UTP; Urea; beta-Alanine; UMP; Uracil; CDP; 5-Phospho-alpha-D-ribose 1-diphosphate; Carbamoyl phosphate; Thymine; Thymidine; 3-Oxopropanoate; dCMP; Orotate; Uridine; (S)-Dihydroorotate; dTDP; dTMP; dUMP; Cytosine; Malonate; 5,6-Dihydrouracil; N-Carbamoyl-L-aspartate; dCTP; dTTP; dUTP; Cytidine; Deoxyuridine; 2-Deoxy-D-ribose 1-phosphate; dCDP; Barbiturate; Deoxycytidine; 3',5'-Cyclic CMP; 3-Hydroxypropanoate; Orotidine 5'-phosphate; Pseudouridine 5'-phosphate; (R)-3-Amino-2-methylpropanoate; dUDP; 3'-UMP; Carbamate; Pseudouridine; Methylmalonate; 2',3'-Cyclic CMP; 2',3'-Cyclic UMP; 5-Methylcytosine; 3-Ureidopropionate; 5-Hydroxymethyldeoxycytidylate; 5-Methylbarbiturate; 3'-CMP; P1,P4-Bis(5'-uridyl) tetraphosphate; 2'-Deoxy-5-hydroxymethylcytidine-5'-diphosphate; 2'-Deoxy-5-hydroxymethylcytidine-5'-triphosphate; 3-Oxo-3-ureidopropanoate; (Z)-3-Ureidoacrylate peracid; (Z)-3-Peroxyaminoacrylate; Aminoacrylate; Ureidoacrylate; 3-Oxo-3-ureidoisobutyrate; (R)-5,6-Dihydrothymine; (R)-3-Ureidoisobutyrate; 3',5'-Cyclic UMP

The pathway described above: Pyrimidine metabolism - Anaplasma marginale Dawn
KEGG pathway amw00240
Class: Metabolism > Nucleotide metabolism

Modules complete in this genome
- Deoxyribonucleotide biosynthesis, ADP/GDP/CDP/UDP => dATP/dGTP/dCTP/dUTP (M00053)
- Pyrimidine deoxyribonucleotide biosynthesis, UDP => dTTP (M00938)

Related pathways
- Pentose phosphate pathway; Arginine biosynthesis; Alanine, aspartate and glutamate metabolism; Valine, leucine and isoleucine degradation; beta-Alanine metabolism
